GCF_022693525.1 (pascalaldo/bigg_models_data): Glutamate metabolism
Organism: an organism or community that the file does not name
6 reactions and 12 genes.
The model file names no subsystems; reactions are grouped by the subsystem or pathway that their identifiers have in BiGG, VMH, KEGG or MetaCyc, so a group may be only a fragment of its pathway.

- N-Acetyl-D-glucosamine 1-phosphate + H+ + UTP <-> Diphosphate + UDP-N-acetyl-D-galactosamine in the cytosol. UDP N acetylglucosamine diphosphorylase (EC 2.7.7.23), encoded by CLOINNGCF_022693525_17855.
- ATP + L-Glutamate + Ammonium -> ADP + L-Glutamine + H+ + Phosphate in the cytosol. Glutamine synthetase (EC 6.3.1.2), encoded by CLOINNGCF_022693525_02655 or CLOINNGCF_022693525_13465.
- L-Glutamine + H2O -> L-Glutamate + Ammonium in the cytosol. Glutaminase (EC 1.4.1.13, 1.4.7.1, 3.5.1.2, 3.5.1.38, 4.3.3.6, 6.3.4.2, 6.3.5.2, 6.3.5.4, 6.3.5.5), encoded by CLOINNGCF_022693525_14235 or CLOINNGCF_022693525_20530.
- L-Glutamate + H2O + NADP+ <-> 2-Oxoglutarate + H+ + NADPH + Ammonium in the cytosol. Glutamate dehydrogenase (NADP) (EC 1.4.1.13, 1.4.1.3, 1.4.1.4), encoded by CLOINNGCF_022693525_13485 or CLOINNGCF_022693525_19140.
- 2-Oxoglutarate + L-Glutamine + H+ + NADH -> 2 L-Glutamate + NAD+ in the cytosol. Glutamate synthase  NADH2 (EC 1.4.1.14), encoded by CLOINNGCF_022693525_14235 or (CLOINNGCF_022693525_13470 and CLOINNGCF_022693525_13475 and CLOINNGCF_022693525_13480 and CLOINNGCF_022693525_13660).
- 2-Oxoglutarate + L-Glutamine + H+ + NADPH -> 2 L-Glutamate + NADP+ in the cytosol. Glutamate synthase (NADPH) (EC 1.4.1.13), encoded by CLOINNGCF_022693525_13475 or CLOINNGCF_022693525_14235 or (CLOINNGCF_022693525_09780 and CLOINNGCF_022693525_13475).

Genes: CLOINNGCF_022693525_02655, CLOINNGCF_022693525_13465, CLOINNGCF_022693525_13485, CLOINNGCF_022693525_19140, CLOINNGCF_022693525_14235, CLOINNGCF_022693525_20530, CLOINNGCF_022693525_13470, CLOINNGCF_022693525_13475, CLOINNGCF_022693525_13480, CLOINNGCF_022693525_13660, CLOINNGCF_022693525_09780, CLOINNGCF_022693525_17855